70255.15 (emmamglass/ProbioticsAndWomensHealth): Fatty Acid Degradation
Organism: Staphylococcus condimenti
7 reactions and 16 genes.
The model file names no subsystems; reactions are grouped by the subsystem or pathway that their identifiers have in BiGG, VMH, KEGG or MetaCyc, so a group may be only a fragment of its pathway.
The model names genes by KEGG entries, such as reh:H16_B1699. These are probably homologs, not this organism's own genes.

reaction | equation | compartment | EC | gene rule | PMID
rxn05871_c: primary_alcohol:NAD+ oxidoreductase | 1-Alcohol + NAD <=> RCHO + NADH + H+ | cytosol | 1.1.1.1, 1.1.1.71 | reh:H16_B1699 or efa:EF0111 or efl:EF62_0496 or scv:A4G25_08465 or ssp:SSP1623 or sca:SCA_2269 | -
rxn15053_c: Aldehyde:NAD+ oxidoreductase | H2O + NAD + RCHO <=> Fatty acid + NADH + 2 H+ | cytosol | 1.2.1.3, 1.2.1.5 | scv:A4G25_09705 or scv:A4G25_12615 or scv:A4G25_12040 or scv:A4G25_09700 | -
rxn31210_c: Acetyl-Coa C-Acyltransferase, Putative / 3-Ketoacyl-Coa Thiolase, Putative | 2 Acetyl-CoA <=> CoA + Acetoacetyl-CoA | cytosol | 2.3.1.9 | scv:A4G25_10715 or sca:SCA_2088 | -
rxn27455_c: Long-Chain-3-Hydroxyacyl-Coa Dehydrogenase | (S)-3-Hydroxybutyryl-CoA + NAD <=> NADH + H+ + Acetoacetyl-CoA | cytosol | 1.1.1.211, 1.1.1.35 | scv:A4G25_08180 | -
rxn31412_c: Butanoyl-CoA:oxygen 2-oxidoreductase | FAD + Butyryl-CoA <=> Crotonyl-CoA + FADH2 | cytosol | 1.3.3.6, 1.3.8.1, 1.3.99.- | taf:THA_730 | -
rxn34630_c: Probable Enoyl-Coa Hydratase/Isomerase | H2O + Crotonyl-CoA <=> (S)-3-Hydroxybutyryl-CoA | cytosol | 4.2.1.-, 4.2.1.17, 4.2.1.55 | dex:HWD60_13890 | -
rxn01802_c: Glutaryl-CoA:(acceptor) 2,3-oxidoreductase (decarboxylating) | FAD + H+ + Glutaryl-CoA <=> CO2 + Crotonyl-CoA + FADH2 | cytosol | 1.3.99.7 | scv:A4G25_08185 | -